A KEGG organism pathway
Organism: Pseudoalteromonas sp. APM04 (Prokaryotes > Bacteria > other Gammaproteobacteria > Pseudoalteromonas)
The steps and any description are KEGG's general ones. This genome's genes are matched to them by orthology.
Only part of this genome's gene assignments is listed here.

## Reactions
- Sulfate => Adenylyl sulfate. ATP + Sulfate <=> Diphosphate + Adenylyl sulfate (R00529, EC 2.7.7.4). Catalysed by sulfate adenylyltransferase subunit 2: cysD (MTP24_14680).

Name of this pathway: Sulfur cycle - Pseudoalteromonas sp. APM04
KEGG pathway psad01320
Class: Pathway map
